# Cardiolipin Biosynthesis CL(14:0/15:0/19:0/i-24:0) (PW201141)

Organism: Homo sapiens
Category: Metabolic

## Description
Cardiolipin (CL) is an important component of the inner mitochondrial membrane where it constitutes about 20% of the total lipid composition. It is essential for the optimal function of numerous enzymes that are involved in mitochondrial energy metabolism (Wikipedia). Cardiolipin biosynthesis occurs mainly in the mitochondria, but there also exists an alternative synthesis route for CDP-diacylglycerol that takes place in the endoplasmic reticulum. This second route may supplement this pathway. All membrane-localized enzymes are coloured dark green in the image. First, dihydroxyacetone phosphate (or glycerone phosphate) from glycolysis is used by the cytosolic enzyme glycerol-3-phosphate dehydrogenase [NAD(+)] to synthesize sn-glycerol 3-phosphate. Second, the mitochondrial outer membrane enzyme glycerol-3-phosphate acyltransferase esterifies an acyl-group to the sn-1 position of sn-glycerol 3-phosphate to form 1-acyl-sn-glycerol 3-phosphate (lysophosphatidic acid or LPA). Third, the enzyme 1-acyl-sn-glycerol-3-phosphate acyltransferase converts LPA into phosphatidic acid (PA or 1,2-diacyl-sn-glycerol 3-phosphate) by esterifying an acyl-group to the sn-2 position of the glycerol backbone. PA is then transferred to the inner mitochondrial membrane to continue cardiolipin synthesis. Fourth, magnesium-dependent phosphatidate cytidylyltransferase catalyzes the conversion of PA into CDP-diacylglycerol. Fifth, CDP-diacylglycerol--glycerol-3-phosphate 3-phosphatidyltransferase synthesizes phosphatidylglycerophosphate (PGP). Sixth, phosphatidylglycerophosphatase and protein-tyrosine phosphatase dephosphorylates PGP to form phosphatidylglycerol (PG). Last, cardiolipin synthase catalyzes the synthesis of cardiolipin by transferring a phosphatidyl group from a second CDP-diacylglycerol to PG. It requires a divalent metal cation cofactor.

## References
PMID 16678169, PMID 21173190, PMID 22409430, PMID 16460752